Urea cycle in Blautia nov ERR2230071
Subsystem of AGORA2 Blautia nov ERR2230071, a genome-scale metabolic model of Blautia nov ERR2230071, version 2.01. It holds 8 reactions and 10 genes.

1. N-acetylglutamate synthase, EC 2.3.1.1
   Acetyl-CoA + L-glutamate -> N-acetyl-L-glutamate(2-) + CoA + H+  (cytosol)
   Genes: ERR2230071.contigs.RAST.CDS.4322

2. Acetylornithine deacetylase, reversible, EC 3.5.1.14, 3.5.1.16
   N(2)-acetyl-L-ornithine + H2O <-> Acetate + Ornithine  (cytosol)
   Genes: ERR2230071.contigs.RAST.CDS.3139 or ERR2230071.contigs.RAST.CDS.1107 or ERR2230071.contigs.RAST.CDS.1582

3. ornithine carbamoyltransferase, EC 2.1.3.3
   Carbamoyl phosphate + Ornithine <-> L-citrulline + H+ + phosphate  (cytosol)
   Genes: ERR2230071.contigs.RAST.CDS.1583 or ERR2230071.contigs.RAST.CDS.2442

4. Ornithine Decarboxylase, EC 4.1.1.17
   H+ + Ornithine -> CO2 + Putrescine  (cytosol)
   Genes: ERR2230071.contigs.RAST.CDS.3766

5. Spermidine Synthase, EC 2.5.1.16
   S-Adenosylmethioninamine + Putrescine -> 5-Methylthioadenosine + H+ + Spermidine  (cytosol)
   Genes: ERR2230071.contigs.RAST.CDS.4025

6. N-acetyl-g-glutamyl-phosphate reductase, EC 1.2.1.38
   2-acetamido-5-oxopentanoate + NADP+ + phosphate <-> N-acetyl-L-gamma-glutamyl phosphate(3-) + H+ + NADPH  (cytosol)
   Genes: ERR2230071.contigs.RAST.CDS.4321

7. Arginase, EC 3.5.3.1
   L-arginine + H2O -> Ornithine + Urea  (cytosol)
   Genes: ERR2230071.contigs.RAST.CDS.710

8. L-Glutamate 5-Semialdehyde Dehydratase (Spontaneous)
   L-Glutamate 5-semialdehyde -> 1-Pyrroline-5-carboxylate + H2O + H+  (cytosol)